One subsystem of Gut microbiome atlas model msp_0677c, a genome-scale metabolic model of Slackia exigua (metagenomic species pangenome msp_0677c): 3 reactions.
The model file names no subsystems; reactions are grouped by the subsystem or pathway that their identifiers have in BiGG, VMH, KEGG or MetaCyc, so a group may be only a fragment of its pathway.

reaction | equation | compartment | EC | gene rule | PMID
Indole-3-acetaldehyde:NAD+ oxidoreductase | H2O + NAD + Indoleacetaldehyde → NADH + 2 H+ + Indoleacetate | cytosol | 1.2.1.3 | - | -
Indole-3-acetamide amidohydrolase | H2O + Indole-3-acetamide → NH3 + Indoleacetate | cytosol | 3.5.1.4 | - | -
5-Hydroxyindoleacetaldehyde:NAD+ oxidoreductase | H2O + NAD + 5-Hydroxyindoleacetaldehyde → NADH + 2 H+ + 5-Hydroxyindoleacetate | cytosol | 1.2.1.3 | - | -

Subsystem: Tryptophan metabolism